Path2Models BMID000000142584: Xylene degradation
Organism: Raoultella ornithinolytica B6
16 reactions and 12 genes.
The model assigns no subsystems; reactions are grouped by the KEGG pathway of their KEGG reaction, so a group may be only a fragment of its pathway. Arrows are two-way because the pipeline did not curate directions.

1. R02601 (MNXR3976_i), EC 4.2.1.-, 4.2.1.80
   H2O + 2-Hydroxy-2,4-pentadienoate <-> 4-hydroxy-2-oxopentanoate  (intracellular)
   Genes: RORB6_04290
   KEGG R02601

2. 4-hydroxy-2-oxopentanoate pyruvate-lyase (acetaldehyde-forming) (MNXR2997_i), EC 4.1.3.39
   pyruvate + acetaldehyde <-> 4-hydroxy-2-oxopentanoate  (intracellular)
   Genes: RORB6_04300
   KEGG R00750

3. R05291 (MNXR59820_i), EC 1.14.12.-
   H(+) + p-toluate + dioxygen + NADPH <-> cis-1,2-dihydroxy-4-methylcyclohexa-3,5-diene-1-carboxylate + NADP(+)  (intracellular)
   Genes: RORB6_06760 or RORB6_06765 or RORB6_06770
   KEGG R05291

4. R05290 (MNXR55868_i), EC 1.14.12.-, 1.14.12.10
   H(+) + NADH(2-) + p-toluate + dioxygen <-> cis-1,2-dihydroxy-4-methylcyclohexa-3,5-diene-1-carboxylate + NAD(+)  (intracellular)
   Genes: RORB6_06760 or RORB6_06765 or RORB6_06770
   KEGG R05290

5. cis-1,2-Dihydroxy-4-methylcyclohexa-3,5-diene-1-carboxylate:NAD+ oxidoreductase (decarboxylating) (MNXR55217_i), EC 1.3.1.67
   H(+) + NADH(2-) + CO(2) + 4-methylcatechol <-> H(+) + cis-1,2-dihydroxy-4-methylcyclohexa-3,5-diene-1-carboxylate + NAD(+)  (intracellular)
   Genes: RORB6_06755
   KEGG R05292

6. cis-1,2-Dihydroxy-4-methylcyclohexa-3,5-diene-1-carboxylate:NADP+ oxidoreductase (decarboxylating) (MNXR56608_i), EC 1.3.1.67
   CO(2) + NADPH + 4-methylcatechol <-> cis-1,2-dihydroxy-4-methylcyclohexa-3,5-diene-1-carboxylate + NADP(+)  (intracellular)
   Genes: RORB6_06755
   KEGG R05293

7. acetaldehyde:NAD+ oxidoreductase (CoA-acetylating) (MNXR353_i), EC 1.2.1.10
   H(+) + NADH(2-) + acetyl-CoA(4-) <-> CoA + acetaldehyde + NAD(+)  (intracellular)
   Genes: RORB6_03955 or RORB6_04295
   KEGG R00228

8. propanal:NAD+ oxidoreductase (CoA-acylating) (MNXR3606_i), EC 1.2.1.10, 1.2.1.27
   H(+) + NADH(2-) + propionyl-CoA(4-) <-> CoA + NAD(+) + propanal  (intracellular)
   Genes: RORB6_03630
   KEGG R09097

9. R05428 (MNXR16097_i), EC 1.14.12.-
   H(+) + NADH(2-) + dioxygen + o-toluate <-> 1,6-dihydroxy-2-methylcyclohexa-2,4-diene-1-carboxylate + NAD(+)  (intracellular)
   Genes: RORB6_06760 or RORB6_06765 or RORB6_06770
   KEGG R05428

10. 1,2-Dihydroxy-6-methylcyclohexa-3,5-dienecarboxylate:NAD+ oxidoreductase (decarboxylating) (MNXR1532_i), EC 1.3.1.68
   1,6-dihydroxy-2-methylcyclohexa-2,4-diene-1-carboxylate + NAD(+) <-> NADH(2-) + 3-methylcatechol + CO(2)  (intracellular)
   Genes: RORB6_06755
   KEGG R05314

11. 1,6-dihydroxy-5-methylcyclohexa-2,4-dienecarboxylate:NAD+ oxidoreductase (decarboxylating) (MNXR55216_i), EC 1.3.1.-
   H(+) + NAD(+) + 1,2-Dihydroxy-3-methylcyclohexa-3,5-dienecarboxylate <-> H(+) + NADH(2-) + 3-methylcatechol + CO(2)  (intracellular)
   Genes: RORB6_06755
   KEGG R05309

12. R05665 (MNXR31928_i), EC 1.14.12.-, 1.14.12.10
   H(+) + NADH(2-) + dioxygen + m-toluate <-> NAD(+) + 1,2-Dihydroxy-3-methylcyclohexa-3,5-dienecarboxylate  (intracellular)
   Genes: RORB6_06760 or RORB6_06765 or RORB6_06770
   KEGG R05665

13. R05247 (MNXR15981_i), EC 1.13.11.-, 1.14.12.-
   H(+) + NADH(2-) + dioxygen + p-cumate <-> cis-5,6-dihydroxy-4-isopropylcyclohexa-1,3-dienecarboxylate + NAD(+)  (intracellular)
   Genes: RORB6_22650
   KEGG R05247

14. R05298 (MNXR2998_i), EC 4.1.3.-, 4.1.3.39
   pyruvate + propanal <-> 4-hydroxy-2-oxohexanoate  (intracellular)
   Genes: RORB6_04300
   KEGG R05298

15. R05297 (MNXR55808_i), EC 4.2.1.132, 4.2.1.80
   2-Hydroxy-cis-hex-2,4-dienoate + H2O <-> 4-hydroxy-2-oxohexanoate  (intracellular)
   Genes: RORB6_04290
   KEGG R05297, R05864

16. 2-Hydroxy-5-methyl-cis,cis-muconate 2-Oxo-5-methyl-cis-muconate isomerase (MNXR30526_i), EC 5.3.2.-
   2-Hydroxy-5-methyl-cis,cis-muconate <-> 5-methyl-2-oxo-3-hexene-1,6-dioate  (intracellular)
   Genes: RORB6_06915 or RORB6_15955
   KEGG R05389

Genes: RORB6_04300, RORB6_04290, RORB6_03955, RORB6_04295, RORB6_03630, RORB6_06760, RORB6_06765, RORB6_06770, RORB6_06755, RORB6_22650, RORB6_06915, RORB6_15955